Benzoate degradation in Acinetobacter baumannii Naval 83
Subsystem of AGORA2 Acinetobacter baumannii Naval 83, a genome-scale metabolic model of Acinetobacter baumannii Naval 83, version 2.01. It holds 11 reactions and 17 genes.

1. 2-Oxo-2,5-dihydrofuran-5-acetate delta3-delat2-isomerase, EC 5.3.3.4
   Muconolactone ⇌ 5-Oxo-4,5-dihydrofuran-2-acetate  (cytosol)
   Genes: ACINNAV83_RS05545

2. 3-oxoadipate enol-lactone hydrolase, EC 3.1.1.24
   5-Oxo-4,5-dihydrofuran-2-acetate + H2O → 3-Oxoadipate + H+  (cytosol)
   Genes: ACINNAV83_RS20415 or ACINNAV83_RS20235

3. protocatechuate 3,4-dioxygenase, EC 1.13.11.3
   Protocatechuate + O2 → 3-Carboxy-cis,cis-muconate + 2 H+  (cytosol)
   Genes: ACINNAV83_RS20395 or ACINNAV83_RS20400

4. 2-Carboxy-2,5-dihydro-5-oxofuran-2-acetate lyase (decyclizing), EC 5.5.1.2
   2-Carboxy-2,5-dihydro-5-oxofuran-2-acetate ⇌ 3-Carboxy-cis,cis-muconate + H+  (cytosol)
   Genes: ACINNAV83_RS20420

5. 3-oxoadipyl-CoA thiolase, EC 2.3.1.174
   CoA + 3-Oxoadipyl-CoA → Acetyl-CoA + Succinyl-CoA  (cytosol)

6. benzoate 1,2-dioxygenase, EC 1.14.12.10
   benzoate + H+ + NADH + O2 → cis-1,2-dihydroxycyclohexa-3,5-diene-1-carboxylate + NAD+  (cytosol)
   Genes: (ACINNAV83_RS09420 or ACINNAV83_RS08005) or (ACINNAV83_RS20285 or ACINNAV83_RS08010 or ACINNAV83_RS09415)

7. 1,2-dihydrodihydroxybenzoate dehydrogenase, EC 1.3.1.25
   cis-1,2-dihydroxycyclohexa-3,5-diene-1-carboxylate + NAD+ → Catechol + CO2 + H+ + NADH  (cytosol)
   Genes: ACINNAV83_RS07995

8. catechol 1,2-dioxygenase, EC 1.13.11.1
   Catechol + O2 → cis,cis-Muconate + H+  (cytosol)
   Genes: ACINNAV83_RS05550

9. muconate cycloisomerase, EC 5.5.1.1
   cis,cis-Muconate + H+ ⇌ mucolactone  (cytosol)
   Genes: ACINNAV83_RS05540

10. Benzoate 1,2-dioxygenase, NADP, EC 1.14.12.10
   benzoate + H+ + NADPH + O2 → cis-1,2-dihydroxycyclohexa-3,5-diene-1-carboxylate + NADP+  (cytosol)
   Genes: (ACINNAV83_RS09420 or ACINNAV83_RS08005) or (ACINNAV83_RS20285 or ACINNAV83_RS08010 or ACINNAV83_RS09415)

11. 4-carboxymuconolactone decarboxylase, EC 4.1.1.44
   2-Carboxy-2,5-dihydro-5-oxofuran-2-acetate + H+ → 5-Oxo-4,5-dihydrofuran-2-acetate + CO2  (cytosol)
   Genes: ACINNAV83_RS22075 or ACINNAV83_RS20405 or ACINNAV83_RS20610